SRR9219933.asm1 (Gibbons-Lab/2021_microbiome_course_data): Methylglyoxal Metabolism
Organism: an organism or community that the file does not name
4 reactions and 6 genes.
The model file names no subsystems; reactions are grouped by the subsystem or pathway that their identifiers have in BiGG, VMH, KEGG or MetaCyc, so a group may be only a fragment of its pathway.

1. Methylglyoxal synthase (MGSA), EC 4.2.3.3
   Dihydroxyacetone phosphate => Methylglyoxal + Phosphate  (cytosol)
   Genes: k141_46_306 (can also be spontaneous)

2. Aldose reductase (methylglyoxal) (ALR2), EC 1.1.1.-
   H+ + Methylglyoxal + NADPH => Acetol cytosol + NADP+  (cytosol)
   Genes: k141_45_144 or k141_46_158 or k141_46_614 or k141_46_966

3. D-Lactaldehyde:NAD+ 1-oxidoreductase (LALDO2x), EC 1.1.1.78, 1.1.1.79
   H+ + Methylglyoxal + NADH => D-Lactaldehyde + NAD+  (cytosol)
   Genes: k141_45_144

4. Lacaldehyde reductase (R-propane-1,2-diol forming) (LCARR), EC 1.1.1.77
   H+ + D-Lactaldehyde + NADH <=> (R)-Propane-1,2-diol + NAD+  (cytosol)
   Genes: k141_45_144 or k141_46_358

Genes: k141_45_144, k141_46_158, k141_46_614, k141_46_966, k141_46_358, k141_46_306